A KEGG organism pathway
Organism: Nitratiruptor sp. YY08-10 (Prokaryotes > Bacteria > Campylobacterota > Nitratiruptor)
Projected from a reference pathway through KEGG orthologs, so not all of it need apply to this organism.
Only part of this genome's gene assignments is listed here.

Interactions and regulation (reference wiring, genes placed by orthology):
* Molybdate is linked to NitYY0810_C0018 [modA] (relation type not given).

Genes:
* NitYY0810_C0018: molybdate transport system substrate-binding protein [K02020]
* NitYY0810_C0940: ATP-binding cassette, subfamily B, bacterial MsbA [K11085; EC 7.5.2.6]
* NitYY0810_C1487: ATP-binding cassette, subfamily C, bacterial EexD [K12536]

Name of this pathway: ABC transporters - Nitratiruptor sp. YY08-10
KEGG pathway nih02010
Class: Environmental Information Processing > Membrane transport
